Glyoxylate Metabolism in an organism or community that the file does not name
Subsystem of SRR9275126.asm1 (Gibbons-Lab/2021_microbiome_course_data), a genome-scale metabolic model of an organism or community that the file does not name. It holds 5 reactions and 4 genes.
The model file names no subsystems; reactions are grouped by the subsystem or pathway that their identifiers have in BiGG, VMH, KEGG or MetaCyc, so a group may be only a fragment of its pathway.

- Dehydroglycine + H2O + H+ => Glyoxylate + Ammonium in the cytosol. Dehydroglycine Hydratase, spontaneous (no gene).
- 2 Glyoxylate + H+ => 2-Hydroxy-3-oxopropanoate + CO2 in the cytosol. Glyoxalate carboligase (EC 4.1.1.47), encoded by k141_96_43. Rhea 10136, 10137; KEGG R00013; MetaNetX MNXR100303.
- Glyoxylate + H+ + Nicotinamide adenine dinucleotide - reduced => Glycolate + Nicotinamide adenine dinucleotide in the cytosol. Glycolate dehydrogenase (NAD) (EC 1.1.1.26, 1.1.1.29, 1.1.1.79), encoded by k141_27_6 or k141_55_220. Rhea 18229, 18230; KEGG R00717; MetaNetX MNXR100331.
- Glyoxylate + H+ + Nicotinamide adenine dinucleotide phosphate - reduced => Glycolate + Nicotinamide adenine dinucleotide phosphate in the cytosol. Glycolate dehydrogenase (NADP) (EC 1.1.1.79), encoded by k141_27_6 or k141_55_220. Rhea 10992, 10993; KEGG R00465; MetaNetX MNXR100332.
- ATP + (R)-Glycerate => 3-Phospho-D-glycerate + ADP + H+ in the cytosol. Glycerate kinase (EC 2.7.1.31), encoded by k141_18_88. Rhea 23516, 23517; KEGG R01514; MetaNetX MNXR100328.